# Cardiolipin Biosynthesis CL(i-13:0/i-15:0/a-21:0/i-22:0)[rac] (PW537644)

Organism: Mus musculus
Category: Metabolic
Propagated by homology from PW449233

## Description
Cardiolipin (CL) is an important component of the inner mitochondrial membrane where it constitutes about 20% of the total lipid composition. It is essential for the optimal function of numerous enzymes that are involved in mitochondrial energy metabolism (Wikipedia). Cardiolipin biosynthesis occurs mainly in the mitochondria, but there also exists an alternative synthesis route for CDP-diacylglycerol that takes place in the endoplasmic reticulum. This second route may supplement this pathway. All membrane-localized enzymes are coloured dark green in the image. First, dihydroxyacetone phosphate (or glycerone phosphate) from glycolysis is used by the cytosolic enzyme glycerol-3-phosphate dehydrogenase [NAD(+)] to synthesize sn-glycerol 3-phosphate. Second, the mitochondrial outer membrane enzyme glycerol-3-phosphate acyltransferase esterifies an acyl-group to the sn-1 position of sn-glycerol 3-phosphate to form 1-acyl-sn-glycerol 3-phosphate (lysophosphatidic acid or LPA). Third, the enzyme 1-acyl-sn-glycerol-3-phosphate acyltransferase converts LPA into phosphatidic acid (PA or 1,2-diacyl-sn-glycerol 3-phosphate) by esterifying an acyl-group to the sn-2 position of the glycerol backbone. PA is then transferred to the inner mitochondrial membrane to continue cardiolipin synthesis. Fourth, magnesium-dependent phosphatidate cytidylyltransferase catalyzes the conversion of PA into CDP-diacylglycerol. Fifth, CDP-diacylglycerol--glycerol-3-phosphate 3-phosphatidyltransferase synthesizes phosphatidylglycerophosphate (PGP). Sixth, phosphatidylglycerophosphatase and protein-tyrosine phosphatase dephosphorylates PGP to form phosphatidylglycerol (PG). Last, cardiolipin synthase catalyzes the synthesis of cardiolipin by transferring a phosphatidyl group from a second CDP-diacylglycerol to PG. It requires a divalent metal cation cofactor.

## Reactions among these elements
1. Dihydroxyacetone phosphate + NADH => Glycerol 3-phosphate + NAD; catalysed by Glycerol-3-phosphate dehydrogenase [NAD(+)], cytoplasmic (Gpd1)
2. Isotridecanoyl-CoA + Glycerol 3-phosphate => Coenzyme A + LysoPA(i-13:0/0:0); catalysed by Glycerol-3-phosphate acyltransferase
3. LysoPA(i-13:0/0:0) + Isopentadecanoyl-CoA => PA(i-13:0/i-15:0) + Coenzyme A; catalysed by 1-Acyl-sn-glycerol-3-phosphate acyltransferase epsilon
4. Cytidine triphosphate + PA(i-13:0/i-15:0) => Pyrophosphate + CDP-DG(i-13:0/i-15:0); catalysed by Phosphatidate cytidylyltransferase 2
5. CDP-DG(i-13:0/i-15:0) + Glycerol 3-phosphate => PGP(i-13:0/i-15:0) + Cytidine monophosphate; catalysed by CDP-diacylglycerol--glycerol-3-phosphate 3-phosphatidyltransferase, mitochondrial

## Proteins
Glycerol-3-phosphate dehydrogenase [NAD(+)], cytoplasmic (Gpd1, P13707); Glycerol-3-phosphate dehydrogenase [NAD(+)], cytoplasmic (Gpd1, Q5DTS5); 1-Acyl-sn-glycerol-3-phosphate acyltransferase epsilon (Agpat5, Q9D1E8); 1-acyl-sn-glycerol-3-phosphate acyltransferase epsilon (Agpat5, Q8CGN6); Phosphatidate cytidylyltransferase 2 (Cds2, Q99L43); Phosphatidate cytidylyltransferase 2 (Cds2, Q6NSU1); CDP-diacylglycerol--glycerol-3-phosphate 3-phosphatidyltransferase, mitochondrial (Pgs1, Q8BHF7); CDP-diacylglycerol--glycerol-3-phosphate 3-phosphatidyltransferase, mitochondrial (Pgs1, Q8R4R7); Phosphatidylglycerophosphatase and protein-tyrosine phosphatase 1 (Ptpmt1, Q66GT5); Phosphatidylglycerophosphatase and protein-tyrosine phosphatase 1 (Ptpmt1, Q9D622); Glycerol-3-phosphate acyltransferase; Cardiolipin synthase

## Genes in the diagram
Gpam, Crls1

## Metabolites
CDP-DG(a-21:0/i-22:0); CDP-DG(i-13:0/i-15:0); Coenzyme A; Cytidine monophosphate; Cytidine triphosphate; Dihydroxyacetone phosphate; Glycerol 3-phosphate; Hydrogen Ion; Isopentadecanoyl-CoA; Isotridecanoyl-CoA; LysoPA(i-13:0/0:0); NAD; NADH; PA(i-13:0/i-15:0); PG(16:0/16:0); PGP(i-13:0/i-15:0); Phosphate; Pyrophosphate; Water